AGORA2 Escherichia coli 97 0259: Pyruvate metabolism
Organism: Escherichia coli 97 0259
34 reactions and 71 genes.

1. S-(2-Hydroxyacyl)glutathione hydrolase
   Water + S-(2-Hydroxyacyl)glutathione <=> 2-Hydroxy carboxylate + Reduced glutathione  (cytosol)
   Genes: WP_001305312.1

2. Lactoylglutathione Lyase, EC 4.4.1.5
   Reduced glutathione + methylglyoxal => (R)-S-lactoylglutathionate(1-)  (cytosol)
   Genes: EC990741_RS17400 or WP_001237796.1

3. Hydroxyacylglutathione Hydrolase, EC 3.1.2.6
   Water + (R)-S-lactoylglutathionate(1-) => Reduced glutathione + proton + D-lactate  (cytosol)
   Genes: (WP_001052722.1 or EC990741_RS23445) or WP_001305312.1

4. D-Lactate dehydrogenase irreversible, EC 1.1.2.4, 1.1.2.5
   2 Ferricytochrome c + D-lactate => 2 Ferrocytochrome C + 2 proton + Pyruvate  (cytosol)
   Genes: WP_001366206.1 or EC990741_RS22615 or EC990741_RS22790

5. 2-aceto-2-hydroxybutanoate synthase, EC 2.2.1.6
   2-Oxobutanoate + proton + Pyruvate => (S)-2-Aceto-2-hydroxybutanoate + Carbon dioxide  (cytosol)
   Genes: WP_000168469.1 or WP_000751627.1

6. 4-hydroxy-2-oxohexanoate pyruvate-lyase (propanal-forming)
   Propanal + Pyruvate <=> 4-Hydroxy-2-oxohexanoate  (cytosol)
   Genes: WP_001013507.1 or EC990741_RS12520

7. D-Lactate Dehydrogenase, EC 1.1.1.28
   D-lactate + Nicotinamide adenine dinucleotide <=> proton + Nicotinamide adenine dinucleotide - reduced + Pyruvate  (cytosol)
   Genes: (WP_001366206.1 or EC990741_RS22615 or EC990741_RS22790) or (EC990741_RS22615 or WP_001366206.1 or EC990741_RS22790)

8. pyruvate formate lyase, EC 2.3.1.54
   Coenzyme A + Pyruvate => Acetyl-CoA + Formate  (cytosol)
   Genes: (EC990741_RS01230 or EC990741_RS15665 or EC990741_RS20600 or EC990741_RS20205) or (EC990741_RS20595 or EC990741_RS01235 or EC990741_RS20210)

9. acetaldehyde dehydrogenase (acetylating), EC 1.2.1.10
   Acetaldehyde + Coenzyme A + Nicotinamide adenine dinucleotide <=> Acetyl-CoA + proton + Nicotinamide adenine dinucleotide - reduced  (cytosol)
   Genes: EC990741_RS22100 or WP_000044324.1 or EC990741_RS08155

10. Acetyl-CoA:carbon-dioxide ligase (ADP-forming), EC 6.4.1.2
   Acetyl-CoA + Carboxybiotin-carboxyl-carrier protein => Holocarboxylase (biotin covalent bound to Lys residue of apoC) + Malonyl-CoA  (cytosol)
   Genes: EC990741_RS15290 and EC990741_RS03000

11. Pyruvate-flavodoxin oxidoreductase (EC 1.2.7.-), EC 1.2.7.1
   Acetyl-CoA + Carbon dioxide + Reduced ferredoxin <=> Coenzyme A + Oxidized ferredoxin + proton + Pyruvate  (cytosol)
   Genes: EC990741_RS22600

12. pyruvate oxidase, EC 1.2.2.2
   Water + Pyruvate + Ubiquinone-8 => Acetate + Carbon dioxide + Ubiquinol-8  (cytosol)
   Genes: EC990741_RS20450

13. acetate kinase, EC 2.7.2.1
   Acetate + ATP <=> Acetyl phosphate + ADP  (cytosol)
   Genes: (EC990741_RS15670 or EC990741_RS15190 or WP_000095707.1) or EC990741_RS15670

14. acylphosphatase (2), EC 3.6.1.7
   Acetyl phosphate + Water => Acetate + proton + hydrogenphosphate  (cytosol)
   Genes: EC990741_RS20945

15. Pyrophosphate:acetate phosphotransferase
   Acetate + Diphosphate => Acetyl phosphate + hydrogenphosphate  (cytosol)
   Genes: WP_000661637.1 or EC990741_RS12360 or EC990741_RS13330 or WP_000855392.1

16. phosphotransacetylase, EC 2.3.1.8
   Acetyl-CoA + hydrogenphosphate <=> Acetyl phosphate + Coenzyme A  (cytosol)
   Genes: WP_000582996.1 or EC990741_RS15195 or WP_000086716.1

17. pyruvate oxidase, EC 1.2.3.3
   proton + O2 + hydrogenphosphate + Pyruvate => Acetyl phosphate + Carbon dioxide + Hydrogen peroxide  (cytosol)
   Genes: WP_000815359.1

18. Formate-hydrogen lyase, EC 1.2.1.2, 1.12.1.2
   Formate + proton => Carbon dioxide + Hydrogen  (cytosol)

19. D-lactate dehydrogenase, EC 1.1.2.4
   D-lactate + Ubiquinone-8 => Pyruvate + Ubiquinol-8  (cytosol)
   Genes: EC990741_RS22790 or WP_001366206.1 or EC990741_RS22615

20. L-Citramalyl-CoA hydro-lyase
   (3S)-citramalyl-CoA(5-) <=> Water + itaconyl-CoA(5-)  (cytosol)
   Genes: EC990741_RS03705

21. aldehyde dehydrogenase (aminoacetaldehyde, nad[c]), EC 1.2.1.3
   Aminoacetaldehyde + Water + Nicotinamide adenine dinucleotide <=> Glycine + 2 proton + Nicotinamide adenine dinucleotide - reduced  (cytosol)
   Genes: WP_000183978.1 or WP_000153502.1 or WP_000138626.1 or WP_000110738.1 or WP_001075662.1

22. (R)-Acetoin racemase
   (R)-Acetoin <=> (S)-Acetoin  (cytosol)
   Genes: EC990741_RS06515 or WP_000816280.1

23. 2-Oxogluterate synthase, EC 1.2.4.2, 1.8.1.4, 2.3.1.61
   Carbon dioxide + Nicotinamide adenine dinucleotide - reduced + Succinyl-CoA => 2-Oxoglutarate + Coenzyme A + Nicotinamide adenine dinucleotide  (cytosol)
   Genes: EC990741_RS14415 or EC990741_RS14420

24. alcohol dehydrogenase (glycerol), EC 1.1.1.1
   D-Glyceraldehyde + proton + Nicotinamide adenine dinucleotide - reduced <=> Glycerol + Nicotinamide adenine dinucleotide  (cytosol)
   Genes: EC990741_RS07660 or EC990741_RS22100 or EC990741_RS16480 or WP_001058800.1 or WP_000645190.1 or EC990741_RS12395 or EC990741_RS11835 or EC990741_RS04625 or WP_032321482.1

25. Dihydroxyacetone phosphotransferase, EC 2.7.1.121
   glycerone + Phosphoenolpyruvate => Dihydroxyacetone phosphate + Pyruvate  (cytosol)
   Genes: EC990741_RS21890 or EC990741_RS21890 or EC990741_RS21890 or EC990741_RS21895 or EC990741_RS21890 or EC990741_RS21900

26. Methylglyoxal Synthase, EC 4.2.3.3
   Dihydroxyacetone phosphate => methylglyoxal + hydrogenphosphate  (cytosol)
   Genes: WP_000424181.1 or EC990741_RS20915

27. Lactaldehyde Dehydrogenase, EC 1.2.1.22
   Water + (S)-lactaldehyde + Nicotinamide adenine dinucleotide => 2 proton + L-lactate + Nicotinamide adenine dinucleotide - reduced  (cytosol)
   Genes: EC990741_RS07655 or EC990741_RS22765

28. S lactate acetaldehyde lyase formate forming
   L-lactate => Acetaldehyde + Formate  (cytosol)
   Genes: EC990741_RS02000

29. L-Lactate dehydrogenase, irreversible
   2 Ferricytochrome c + L-lactate => 2 Ferrocytochrome C + 2 proton + Pyruvate  (cytosol)
   Genes: EC990741_RS03235

30. L-Lactate dehydrogenase (ubiquinone), EC 1.1.2.3
   L-lactate + Ubiquinone-8 => Pyruvate + Ubiquinol-8  (cytosol)
   Genes: EC990741_RS03235

31. L-Lactate dehydrogenase (menaquinone), EC 1.1.2.3
   L-lactate + Menaquinone 8 => Menaquinol 8 + Pyruvate  (cytosol)
   Genes: EC990741_RS03235

32. Lactaldehyde reductase (glycolaldehyde)
   glycolaldehyde + proton + Nicotinamide adenine dinucleotide - reduced <=> 1,2-Ethanediol + Nicotinamide adenine dinucleotide  (cytosol)
   Genes: WP_000013588.1 or EC990741_RS09860

33. Malic Enzyme (NADP), EC 1.1.1.40
   L-malate + Nicotinamide adenine dinucleotide phosphate => Carbon dioxide + Nicotinamide adenine dinucleotide phosphate - reduced + Pyruvate  (cytosol)
   Genes: EC990741_RS08195 or WP_000342631.1

34. phosphoenolpyruvate carboxylase, EC 4.1.1.31
   Carbon dioxide + Water + Phosphoenolpyruvate => proton + Oxaloacetate + hydrogenphosphate  (cytosol)
   Genes: EC990741_RS01255 or WP_001005578.1